AGORA2 Escherichia coli EPECa14: Aminobenzoate degradation
Organism: Escherichia coli EPECa14
6 reactions and 7 genes.

1. 4 hydroxybenzoate carboxy lyase phenol forming (4HBZCL)
   4-hydroxybenzoate + H+ ⇌ CO2 + Phenol  (cytosol)
   Genes: ECEPECA14_RS16170
   MetaNetX MNXR7063

2. 4-Nitrophenyl phosphate phosphohydrolase (4NTPPH2), EC 3.1.3.1, 3.1.3.2, 3.1.3.41
   4-nitrophenyl phosphate(2-) + H2O → H+ + phosphate + 4-Hydroxynitrobenzene, p-Nitrophenol  (cytosol)
   Genes: (WP_001342331.1 or ECEPECA14_RS00230) or WP_000985541.1
   MetaNetX MNXR6332

3. ATP:anthranilate N-adenylyltransferase (AAT)
   anthranilate + ATP ⇌ N-Adenylylanthranilate + Diphosphate  (cytosol)
   Genes: ECEPECA14_RS24050

4. 4-aminobenzoate,NADPH:oxygen oxidoreductase (1-hydroxylating, decarboxylating) (ABZOOR)
   4-Aminobenzoate + 2 H+ + NADPH + O2 → 4-Aminophenol + CO2 + H2O + NADP+  (cytosol)
   Genes: ECEPECA14_RS22955

5. 4-aminobenzoate,NADH:oxygen oxidoreductase (1-hydroxylating, decarboxylating) (ABZOR)
   4-Aminobenzoate + 2 H+ + NADH + O2 → 4-Aminophenol + CO2 + H2O + NAD+  (cytosol)
   Genes: ECEPECA14_RS22955

6. Acylamide aminohydrolase (BZAMAH), EC 3.5.1.4
   Benzamide + H2O → benzoate + Ammonium  (cytosol)
   Genes: ECEPECA14_RS24370
   MetaNetX MNXR93869

Genes: ECEPECA14_RS16170, WP_001342331.1, ECEPECA14_RS00230, WP_000985541.1, ECEPECA14_RS24050, ECEPECA14_RS22955, ECEPECA14_RS24370